Pentose and glucuronate interconversions in an organism or community that the file does not name
Subsystem of 24_shewanella_putrefaciens_gca_003315425 (hariszaf/metabolic_toy_model), a genome-scale metabolic model of an organism or community that the file does not name. It holds 6 reactions and 5 genes.
The model file names no subsystems; reactions are grouped by the subsystem or pathway that their identifiers have in BiGG, VMH, KEGG or MetaCyc, so a group may be only a fragment of its pathway.

reaction | equation | compartment | EC | gene rule | PMID
ATP:D-ribulose 5-phosphotransferase | ATP + D-Ribulose → ADP + H+ + D-Ribulose5-phosphate | cytosol | 2.7.1.16, 2.7.1.47 | ENSB:33zItRFeFtX2NUG | -
L-Arabinose aldose-ketose-isomerase | L-Arabinose ⇌ L-Ribulose | cytosol | 5.3.1.4 | ENSB:3hHVfpDZeP9r_Gi | -
ATP:L-ribulose 5-phosphotransferase | ATP + L-Ribulose → ADP + H+ + L-ribulose-5-phosphate | cytosol | 2.7.1.16 | ENSB:33zItRFeFtX2NUG | -
L-ribulose-5-phosphate 4-epimerase | L-ribulose-5-phosphate ⇌ D-Xylulose5-phosphate | cytosol | 5.1.3.4 | ENSB:VFP9NaVW3lcKHUf | -
UTP:alpha-D-glucose-1-phosphate uridylyltransferase | UTP + Glucose-1-phosphate → PPi + UDP-glucose | cytosol | 2.7.7.9 | ENSB:5PK0MdkaRKrBONV | -
UDP-glucose:NAD+ 6-oxidoreductase | H2O + 2 NAD + UDP-glucose ⇌ 2 NADH + 3 H+ + UDPglucuronate | cytosol | 1.1.1.22 | ENSB:R27-aUzW2uljKP5 | -